Model Exported from COBRA Toolbox (emilpaulitz/PCM): Thiamine metabolism
Organism: an organism or community that the file does not name
21 reactions and 5 genes.

- Adenosine 5-triphosphate + 5-phosphoribosyl-N-formyl glycineamidine + 2.39292 prot_G00696 -> Adenosine 5-diphosphate + Orthophosphate + H+, proton + 5-Aminoimidazole ribonucleotide in the chloroplast. 2-Formamido-5-phospo-ribosyl acetamide cyclo-ligase (EC 6.3.3.1), encoded by ATYo_0_3G50090.
- Orthophosphate + H+, proton + Thiamin monophosphate + 0.447846 prot_standard -> H2O, water + ThPP, Thiamine pyrophosphate in the chloroplast. thiamin diphosphate phosphohydrolase (reversible) (EC 3.6.1.15), no gene assigned. Enzyme unknown. Rxn required for thiamine metabolism
- H2O, water + ThPP, Thiamine pyrophosphate + 0.447846 prot_standard -> Orthophosphate + H+, proton + Thiamin monophosphate in the chloroplast. thiamin diphosphate phosphohydrolase (EC 3.6.1.15), no gene assigned. Enzyme unknown. Rxn required for thiamine metabolism
- H+, proton + 4-Methyl-5-(2-phosphooxyethyl)thiazole + 4-Amino-5-hydroxymethyl-2-methylpyrimidine diphosphate + 3.98039 prot_Q5M731 -> Diphosphate, Pyrophosphate + Thiamin monophosphate in the chloroplast. 2-methyl-4-amino-5-hydroxymethylpyrimidine-diphosphate:4-methyl-5-(2-phosphoethyl)-thiazole 2-methyl-4-aminopyridine-5-methenyltransferase (EC 2.5.1.3), encoded by At1g22940. Imported from aragem model, gpr from Uniprot
- Diphosphate, Pyrophosphate + H+, proton + Thiamin monophosphate + CO2, carbon dioxide + 3.98039 prot_Q5M731 -> 4-Amino-5-hydroxymethyl-2-methylpyrimidine diphosphate + 2-(2-Carboxy-4-methylthiazol-5-yl)ethyl phosphate in the chloroplast. 2-methyl-4-amino-5-hydroxymethylpyrimidine-diphosphate:2-(2-carboxy-4-methylthiazol-5-yl)ethyl phosphate 2-methyl-4-aminopyrimidine-5-methenyltransferase (reversible) (EC 2.5.1.3), encoded by At1g22940.
- 4-Amino-5-hydroxymethyl-2-methylpyrimidine diphosphate + 2-(2-Carboxy-4-methylthiazol-5-yl)ethyl phosphate + 3.98039 prot_Q5M731 -> Diphosphate, Pyrophosphate + H+, proton + Thiamin monophosphate + CO2, carbon dioxide in the chloroplast. 2-methyl-4-amino-5-hydroxymethylpyrimidine-diphosphate:2-(2-carboxy-4-methylthiazol-5-yl)ethyl phosphate 2-methyl-4-aminopyrimidine-5-methenyltransferase (EC 2.5.1.3), encoded by At1g22940.
- Adenosine 5-triphosphate + H+, proton + 4-Amino-5-hydroxymethyl-2-methylpyrimidine + 344.525 prot_Q5M731 -> Adenosine 5-diphosphate + 4-Amino-2-methyl-5-(phosphooxymethyl)pyrimidine in the chloroplast. ATP:4-amino-5-hydroxymethyl-2-methylpyrimidine 5-phosphotransferase (EC 2.7.1.49), encoded by At1g22940. Imported from aragem model, gpr from Uniprot
- Formate + L-Methionine + H+, proton + CO + 4-Amino-2-methyl-5-(phosphooxymethyl)pyrimidine + 5'-Deoxyadenosine + 0.991049 prot_O82392 -> 5-Aminoimidazole ribonucleotide + S-Adenosylmethionine in the chloroplast. 5-amino-1-(5-phospho-D-ribosyl)imidazole formate-lyase (decarboxylating, 4-amino-2-methyl-5-phosphomethylpyrimidine-forming) (reversible) (EC 4.1.99.17), encoded by At2g29630.
- 5-Aminoimidazole ribonucleotide + S-Adenosylmethionine + 1.45132 prot_O82392 -> Formate + L-Methionine + H+, proton + CO + 4-Amino-2-methyl-5-(phosphooxymethyl)pyrimidine + 5'-Deoxyadenosine in the chloroplast. 5-amino-1-(5-phospho-D-ribosyl)imidazole formate-lyase (decarboxylating, 4-amino-2-methyl-5-phosphomethylpyrimidine-forming) (EC 4.1.99.17), encoded by At2g29630.
- Glycine + H+, proton + [Protein]-L-cysteine + NAD+ + 1.22095 prot_Q38814 -> 3 H2O, water + Nicotinamide + ADP-5-ethyl-4-methylthiazole-2-carboxylate + [Protein]-dehydroalanine in the chloroplast. NAD+:glycine ADP-D-ribosyltransferase (dehydroalanine-producing) (EC 2.4.2.60), encoded by At5g54770.
- H2O, water + Thiamine + 0.447846 prot_standard -> H+, proton + 4-Amino-5-hydroxymethyl-2-methylpyrimidine + 5-(2-Hydroxyethyl)-4-methylthiazole in the chloroplast. thiamin hydrolase (EC 3.5.99.2), no gene assigned. Evidence and GPR from Uniprot or BRENDA
- Adenosine 5-monophosphate + 2 H+, proton + 2-(2-Carboxy-4-methylthiazol-5-yl)ethyl phosphate + 0.730471 prot_Q38814 -> H2O, water + ADP-5-ethyl-4-methylthiazole-2-carboxylate in the chloroplast. (reversible), encoded by At5g54770.
- H2O, water + Thiamin monophosphate + 0.447846 prot_standard -> Orthophosphate + Thiamine in the chloroplast. thiamin monophosphate phosphohydrolase (EC 3.1.3.1, 3.1.3.100, 3.1.3.2), no gene assigned. Imported from aragem model, gpr from Uniprot
- Adenosine 5-triphosphate + Thiamine + 0.447846 prot_standard -> Adenosine 5-monophosphate + ThPP, Thiamine pyrophosphate + H+, proton in the chloroplast. ATP:thiamine diphosphotransferase (EC 2.7.6.2), no gene assigned. Evidence and GPR from Uniprot or BRENDA
- H+, proton + [Protein]-dehydroalanine + Hydrosulfide + 0.447846 prot_standard -> [Protein]-L-cysteine in the chloroplast. unknown reaction; added to make thiamine phostphate biosynthesis possible, no gene assigned.
- H2O, water + ADP-5-ethyl-4-methylthiazole-2-carboxylate + 1.21148 prot_Q38814 -> Adenosine 5-monophosphate + 2 H+, proton + 2-(2-Carboxy-4-methylthiazol-5-yl)ethyl phosphate in the chloroplast. R10711, encoded by At5g54770.
- Adenosine 5-triphosphate + 5-(2-Hydroxyethyl)-4-methylthiazole + 0.447846 prot_standard -> Adenosine 5-diphosphate + H+, proton + 4-Methyl-5-(2-phosphooxyethyl)thiazole in the chloroplast. ATP:4-methyl-5-(2-hydroxyethyl)thiazole 2-phosphotransferase (EC 2.7.1.50), no gene assigned. Evidence and GPR from Uniprot or BRENDA
- Adenosine 5-triphosphate + 4-Amino-2-methyl-5-(phosphooxymethyl)pyrimidine + 0.447846 prot_standard -> Adenosine 5-diphosphate + 2 H+, proton + 4-Amino-5-hydroxymethyl-2-methylpyrimidine diphosphate in the chloroplast. ATP:4-amino-2-methyl-5-phosphomethylpyrimidine phosphotransferase (EC 2.7.4.7), no gene assigned. Imported from aragem model, gpr from Uniprot
- Adenosine 5-triphosphate + Thiamin monophosphate + 0.447846 prot_standard -> Adenosine 5-diphosphate + ThPP, Thiamine pyrophosphate in the chloroplast. ATP:thiamin-phosphate phosphotransferase (EC 2.7.4.16), no gene assigned. Evidence and GPR from Uniprot or BRENDA
- Cysteine + [Enzyme]-cysteine + 0.779852 prot_G00179 -> L-Alanine + [Enzyme]-S-sulfanylcysteine in the chloroplast. L-cysteine:[enzyme]-cysteine sulfurtransferase (EC 2.8.1.7), encoded by ATYo_0_1G17460.
- L-Alanine + [Enzyme]-S-sulfanylcysteine + 0.779852 prot_G00179 -> Cysteine + [Enzyme]-cysteine in the chloroplast. L-cysteine:[enzyme]-cysteine sulfurtransferase (reversible) (EC 2.8.1.7), encoded by ATYo_0_1G17460.